AGORA2 Escherichia coli O104 H4 str 11 02281: Nitrogen metabolism
Organism: Escherichia coli O104 H4 str 11 02281
7 reactions and 6 genes.

reaction | equation | compartment | EC | gene rule | PMID
carbamate hydro-lyase | Cyanate + H2O => Carbamate | cytosol | 4.2.1.104 | BAE61_RS18445 or WP_000616241.1 | -
carbamate hydro-lyase | Carbamate + 2 H+ <=> CO2 + Ammonium | cytosol | 4.2.1.104 | WP_000616241.1 or BAE61_RS18445 | -
Cyanate C-N-lyase | Cyanate + H+ + Bicarbonate <=> Carbamate + CO2 | cytosol | - | BAE61_RS18445 or WP_000616241.1 | -
NADH:hydroxylamine oxidoreductase | H2O + NAD+ + Ammonium <=> 2 H+ + Hydroxylamine + NADH | cytosol | - | BAE61_RS21400 or WP_000458817.1 | -
nitric oxide dioxygenase | NADH + 2 Nitric oxide + 2 O2 => H+ + NAD+ + 2 Nitrate | cytosol | 1.14.12.17 | 1240772.3.460_88.peg | -
nitric oxide dioxygenase | NADPH + 2 Nitric oxide + 2 O2 => H+ + NADP+ + 2 Nitrate | cytosol | 1.14.12.17 | 1240772.3.460_88.peg | -
Ureidoglycolate hydrolase | H2O + 2 H+ + (-)-Ureidoglycolate => CO2 + glyoxylate + 2 Ammonium | cytosol | 3.5.3.19 | BAE61_RS19270 | -